# Tyrosine metabolism - Klebsiella pneumoniae 30660/NJST258_1
KEGG pathway kpa00350
Organism: Klebsiella pneumoniae 30660/NJST258_1 (Prokaryotes > Bacteria > Enterobacteria > Klebsiella)
The steps and any description are KEGG's general ones. This genome's genes are matched to them by orthology.
Class: Metabolism > Amino acid metabolism

Homoprotocatechuate degradation, homoprotocatechuate => 2-oxohept-3-enedioate (module M00533, complete in this genome):
(1) 3,4-Dihydroxyphenylacetate <=> 2-Hydroxy-5-carboxymethylmuconate semialdehyde. 3,4-Dihydroxyphenylacetate + Oxygen <=> 2-Hydroxy-5-carboxymethylmuconate semialdehyde (R03303, EC 1.13.11.15). Catalysed by 3,4-dihydroxyphenylacetate 2,3-dioxygenase: KPNJ1_04826.
(2) 2-Hydroxy-5-carboxymethylmuconate semialdehyde <=> 5-Carboxymethyl-2-hydroxymuconate. 2-Hydroxy-5-carboxymethylmuconate semialdehyde + NAD+ + H2O <=> 5-Carboxymethyl-2-hydroxymuconate + NADH + H+ (R04418, EC 1.2.1.60). Catalysed by 5-carboxymethyl-2-hydroxymuconic-semialdehyde dehydrogenase: KPNJ1_04825.
(3) 5-Carboxymethyl-2-hydroxymuconate <=> 5-Carboxy-2-oxohept-3-enedioate (R04379, EC 5.3.3.10). Catalysed by 5-carboxymethyl-2-hydroxymuconate isomerase: KPNJ1_04827.
(4) 5-Carboxy-2-oxohept-3-enedioate => 2-Hydroxyhepta-2,4-dienedioate. 5-Carboxy-2-oxohept-3-enedioate <=> 2-Hydroxyhepta-2,4-dienedioate + CO2 (R04380, EC 4.1.1.68). Catalysed by 5-oxopent-3-ene-1,2,5-tricarboxylate decarboxylase / 2-hydroxyhepta-2,4-diene-1,7-dioate isomerase: KPNJ1_04823, KPNJ1_04824.
(5) 2-Hydroxyhepta-2,4-dienedioate <=> 2-Oxohept-3-enedioate. 2-Oxohept-3-enedioate <=> 2-Hydroxyhepta-2,4-dienedioate (R04134, EC 5.3.3.-). Catalysed by 5-oxopent-3-ene-1,2,5-tricarboxylate decarboxylase / 2-hydroxyhepta-2,4-diene-1,7-dioate isomerase: KPNJ1_04823, KPNJ1_04824.

Further reactions:
- L-Tyrosine <=> 3-(4-Hydroxyphenyl)pyruvate. L-Tyrosine + 2-Oxoglutarate <=> 3-(4-Hydroxyphenyl)pyruvate + L-Glutamate (R00734, EC 2.6.1.1, 2.6.1.57, 2.6.1.9). Catalysed by aspartate aminotransferase: KPNJ1_03568; histidinol-phosphate aminotransferase: KPNJ1_01895; aromatic-amino-acid transaminase: KPNJ1_05149, KPNJ1_03062.
- 3,4-Dihydroxyphenylacetaldehyde => 3,4-Dihydroxyphenylacetate. 3,4-Dihydroxyphenylacetaldehyde + NAD+ + H2O <=> 3,4-Dihydroxyphenylacetate + NADH + H+ (R03300, EC 1.2.1.39). Catalysed by phenylacetaldehyde dehydrogenase: KPNJ1_03034, KPNJ1_04064.
- Tyramine => 4-Hydroxyphenylacetaldehyde. Tyramine + H2O + Oxygen <=> 4-Hydroxyphenylacetaldehyde + Ammonia + Hydrogen peroxide (R02382, EC 1.4.3.21). Catalysed by primary-amine oxidase: KPNJ1_03031.
- 4-Hydroxyphenylacetaldehyde <=> 4-Hydroxyphenylacetate. 4-Hydroxyphenylacetaldehyde + NAD+ + H2O <=> 4-Hydroxyphenylacetate + NADH + H+ (R02695, EC 1.2.1.39). Catalysed by phenylacetaldehyde dehydrogenase: KPNJ1_03034, KPNJ1_04064.
- 4-Hydroxyphenylacetate => 3,4-Dihydroxyphenylacetate. 4-Hydroxyphenylacetate + Oxygen + NADH + H+ <=> 3,4-Dihydroxyphenylacetate + NAD+ + H2O (R02698, EC 1.14.14.9). Catalysed by 4-hydroxyphenylacetate 3-monooxygenase: KPNJ1_04832; flavin reductase (NADH): KPNJ1_04833.
- 4-Hydroxyphenylacetaldehyde => 4-Hydroxyphenylethanol. 4-Hydroxyphenylethanol + NAD+ <=> 4-Hydroxyphenylacetaldehyde + NADH + H+ (R04304, EC 1.1.1.90). Catalysed by aryl-alcohol dehydrogenase: KPNJ1_02526.
- 2-Hydroxyhepta-2,4-dienedioate => 2,4-Dihydroxyhept-2-enedioate. 2-Hydroxyhepta-2,4-dienedioate + H2O <=> 2,4-Dihydroxyhept-2-enedioate (R06897, EC 4.2.1.-). Catalysed by 2-oxo-hept-3-ene-1,7-dioate hydratase: KPNJ1_04828.
- 2,4-Dihydroxyhept-2-enedioate => Succinate semialdehyde. Succinate semialdehyde + Pyruvate <=> 2,4-Dihydroxyhept-2-enedioate (R01647, EC 4.1.2.52). Catalysed by 4-hydroxy-2-oxoheptanedioate aldolase: KPNJ1_04829.
- Succinate semialdehyde => Succinate. Succinate semialdehyde + NAD+ + H2O <=> Succinate + NADH + H+ (R00713, EC 1.2.1.16). Catalysed by succinate-semialdehyde dehydrogenase / glutarate-semialdehyde dehydrogenase: KPNJ1_03517, KPNJ1_04840, KPNJ1_04465.
- Succinate semialdehyde => Succinate. Succinate semialdehyde + NADP+ + H2O <=> Succinate + NADPH + H+ (R00714, EC 1.2.1.16, 1.2.1.79). Catalysed by succinate-semialdehyde dehydrogenase / glutarate-semialdehyde dehydrogenase: KPNJ1_03517, KPNJ1_04840, KPNJ1_04465.
- 2-Oxohept-3-enedioate => 2,4-Dihydroxyhept-2-enedioate. 2-Oxohept-3-enedioate + H2O <=> 2,4-Dihydroxyhept-2-enedioate (R04132, EC 4.2.1.-). Catalysed by 2-oxo-hept-3-ene-1,7-dioate hydratase: KPNJ1_04828.
- Dopamine => 3,4-Dihydroxyphenylacetaldehyde. Dopamine + H2O + Oxygen <=> 3,4-Dihydroxyphenylacetaldehyde + Ammonia + Hydrogen peroxide (R04300, EC 1.4.3.21). Catalysed by primary-amine oxidase: KPNJ1_03031.
- 3-Hydroxyphenylacetate => 3,4-Dihydroxyphenylacetate. 3-Hydroxyphenylacetate + Oxygen + NADH + H+ <=> 3,4-Dihydroxyphenylacetate + NAD+ + H2O (R03299, EC 1.14.14.9). Catalysed by 4-hydroxyphenylacetate 3-monooxygenase: KPNJ1_04832; flavin reductase (NADH): KPNJ1_04833.
- (R)-3-(4-Hydroxyphenyl)lactate <=> 3-(4-Hydroxyphenyl)pyruvate. (R)-3-(4-Hydroxyphenyl)lactate + NAD+ <=> 3-(4-Hydroxyphenyl)pyruvate + NADH + H+ (R03337, EC 1.1.1.237). Catalysed by hydroxycarboxylate dehydrogenase B: KPNJ1_02376.
- (R)-3-(4-Hydroxyphenyl)lactate <=> 3-(4-Hydroxyphenyl)pyruvate. (R)-3-(4-Hydroxyphenyl)lactate + NADP+ <=> 3-(4-Hydroxyphenyl)pyruvate + NADPH + H+ (R03339, EC 1.1.1.237). Catalysed by hydroxycarboxylate dehydrogenase B: KPNJ1_02376.
- 3,4-Dihydroxyphenylethyleneglycol <=> 3,4-Dihydroxymandelaldehyde. 3,4-Dihydroxyphenylethyleneglycol + NAD+ <=> 3,4-Dihydroxymandelaldehyde + NADH + H+ (R04880, EC 1.1.1.1). Catalysed by alcohol dehydrogenase: KPNJ1_05391; S-(hydroxymethyl)glutathione dehydrogenase / alcohol dehydrogenase: KPNJ1_02518; acetaldehyde dehydrogenase / alcohol dehydrogenase: KPNJ1_02248; alcohol dehydrogenase, propanol-preferring: KPNJ1_02625.

Modules complete in this genome:
- Homoprotocatechuate degradation, homoprotocatechuate => 2-oxohept-3-enedioate (M00533)
